# Biosynthesis of secondary metabolites - Tolypothrix sp. PCC 7712 (part 1 of 3)
KEGG pathway toz01110
Organism: Tolypothrix sp. PCC 7712 (Prokaryotes > Bacteria > Cyanobacteriota > Tolypothrix)
Projected from a reference pathway through KEGG orthologs, so not all of it need apply to this organism.
Class: Pathway map

Tocopherol/tocotorienol biosynthesis, homogentisate + phytyl/geranylgeranyl-PP => tocopherol/tocotorienol (module M00112, complete in this genome):
Step 1: Phytyl diphosphate + Homogentisate <=> 2-Methyl-6-phytylquinol. Phytyl diphosphate + Homogentisate <=> 2-Methyl-6-phytylquinol + Diphosphate + CO2 (R07500, EC 2.5.1.115). Catalysed by homogentisate phytyltransferase / homogentisate geranylgeranyltransferase: HGR01_32025.
Step 2: 2-Methyl-6-phytylquinol <=> 2,3-Dimethyl-5-phytylquinol. 2-Methyl-6-phytylquinol + S-Adenosyl-L-methionine <=> 2,3-Dimethyl-5-phytylquinol + S-Adenosyl-L-homocysteine (R07501, EC 2.1.1.295). Catalysed by MPBQ/MSBQ methyltransferase: HGR01_05440.
Step 3: 2,3-Dimethyl-5-phytylquinol <=> gamma-Tocopherol (R07502, EC 5.5.1.24). Catalysed by tocopherol cyclase: HGR01_04835.
Step 4: gamma-Tocopherol <=> alpha-Tocopherol. S-Adenosyl-L-methionine + gamma-Tocopherol <=> S-Adenosyl-L-homocysteine + alpha-Tocopherol (R07236, EC 2.1.1.95). Catalysed by tocopherol O-methyltransferase: HGR01_32020.
Step 5: From the product of step 1: 2-Methyl-6-phytylquinol <=> delta-Tocopherol (R07503, EC 5.5.1.24). Catalysed by tocopherol cyclase: HGR01_04835.
Step 6: delta-Tocopherol <=> beta-Tocopherol. delta-Tocopherol + S-Adenosyl-L-methionine <=> beta-Tocopherol + S-Adenosyl-L-homocysteine (R07504, EC 2.1.1.95). Catalysed by tocopherol O-methyltransferase: HGR01_32020.
Step 7: From the substrate of step 1: Geranylgeranyl diphosphate + Homogentisate <=> 6-Geranylgeranyl-2-methylbenzene-1,4-diol. Geranylgeranyl diphosphate + Homogentisate <=> Diphosphate + 6-Geranylgeranyl-2-methylbenzene-1,4-diol + CO2 (R10708, EC 2.5.1.116). Catalysed by homogentisate phytyltransferase / homogentisate geranylgeranyltransferase: HGR01_32025.
Step 8: 6-Geranylgeranyl-2-methylbenzene-1,4-diol <=> 6-Geranylgeranyl-2,3-dimethylbenzene-1,4-diol. S-Adenosyl-L-methionine + 6-Geranylgeranyl-2-methylbenzene-1,4-diol <=> S-Adenosyl-L-homocysteine + 6-Geranylgeranyl-2,3-dimethylbenzene-1,4-diol (R10710, EC 2.1.1.295). Catalysed by MPBQ/MSBQ methyltransferase: HGR01_05440.
Step 9: 6-Geranylgeranyl-2,3-dimethylbenzene-1,4-diol <=> gamma-Tocotrienol. gamma-Tocotrienol <=> 6-Geranylgeranyl-2,3-dimethylbenzene-1,4-diol (R10624, EC 5.5.1.24). Catalysed by tocopherol cyclase: HGR01_04835.
Step 10: gamma-Tocotrienol <=> alpha-Tocotrienol. S-Adenosyl-L-methionine + gamma-Tocotrienol <=> S-Adenosyl-L-homocysteine + alpha-Tocotrienol (R10491, EC 2.1.1.95). Catalysed by tocopherol O-methyltransferase: HGR01_32020.
Step 11: From the product of step 7: 6-Geranylgeranyl-2-methylbenzene-1,4-diol <=> delta-Tocotrienol. delta-Tocotrienol <=> 6-Geranylgeranyl-2-methylbenzene-1,4-diol (R10623, EC 5.5.1.24). Catalysed by tocopherol cyclase: HGR01_04835.
Step 12: delta-Tocotrienol <=> beta-Tocotrienol. S-Adenosyl-L-methionine + delta-Tocotrienol <=> S-Adenosyl-L-homocysteine + beta-Tocotrienol (R10492, EC 2.1.1.95). Catalysed by tocopherol O-methyltransferase: HGR01_32020.

Lycopene biosynthesis, geranylgeranyl-PP => lycopene (module M00097, complete in this genome):
Step 1: Geranylgeranyl diphosphate <=> Prephytoene diphosphate. 2 Geranylgeranyl diphosphate <=> Diphosphate + Prephytoene diphosphate (R02065, EC 2.5.1.32). Catalysed by 15-cis-phytoene synthase: HGR01_12435.
Step 2: Prephytoene diphosphate <=> 15-cis-Phytoene. Prephytoene diphosphate <=> Diphosphate + 15-cis-Phytoene (R04218, EC 2.5.1.32). Catalysed by 15-cis-phytoene synthase: HGR01_12435.
Step 3: 15-cis-Phytoene <=> 15,9'-dicis-Phytofluene. 15-cis-Phytoene + Plastoquinone <=> 15,9'-dicis-Phytofluene + Plastoquinol (R09653, EC 1.3.5.5). Catalysed by 15-cis-phytoene desaturase: pds (HGR01_12430).
Step 4: 15,9'-dicis-Phytofluene <=> 9,15,9'-tricis-zeta-Carotene. 15,9'-dicis-Phytofluene + Plastoquinone <=> 9,15,9'-tricis-zeta-Carotene + Plastoquinol (R09654, EC 1.3.5.5). Catalysed by 15-cis-phytoene desaturase: pds.
Step 5: 9,15,9'-tricis-zeta-Carotene <=> 9,9'-dicis-zeta-Carotene (R09655, EC 5.2.1.12). Catalysed by zeta-carotene isomerase: HGR01_07200.
Step 6: 9,9'-dicis-zeta-Carotene <=> 7,9,9'-tricis-Neurosporene. 9,9'-dicis-zeta-Carotene + Quinone <=> 7,9,9'-tricis-Neurosporene + Hydroquinone (R09656, EC 1.3.5.6). Catalysed by zeta-carotene desaturase: zds (HGR01_01840).
Step 7: 7,9,9'-tricis-Neurosporene <=> 7,9,7',9'-tetracis-Lycopene. 7,9,9'-tricis-Neurosporene + Quinone <=> 7,9,7',9'-tetracis-Lycopene + Hydroquinone (R09658, EC 1.3.5.6). Catalysed by zeta-carotene desaturase: zds.
Step 8: 7,9,7',9'-tetracis-Lycopene <=> Lycopene (R07512, EC 5.2.1.13). Catalysed by prolycopene isomerase: crtH (HGR01_24260).
Step 9: From the product of step 2: 15-cis-Phytoene <=> all-trans-Phytofluene. Reaction R09692. No gene is listed for this step.
Step 10: all-trans-Phytofluene <=> all-trans-zeta-Carotene. all-trans-Phytofluene + Acceptor <=> all-trans-zeta-Carotene + Reduced acceptor (R04787, EC 1.3.5.5). Catalysed by 15-cis-phytoene desaturase: pds.
Step 11: all-trans-zeta-Carotene <=> all-trans-Neurosporene. all-trans-zeta-Carotene + Reduced acceptor + Oxygen <=> all-trans-Neurosporene + 2 H2O + Acceptor (R04798, EC 1.3.5.6). Catalysed by zeta-carotene desaturase: zds.
Step 12: all-trans-Neurosporene <=> Lycopene. all-trans-Neurosporene + Reduced acceptor + Oxygen <=> Lycopene + Acceptor + 2 H2O (R04800, EC 1.3.5.6). Catalysed by zeta-carotene desaturase: zds.

Heme biosynthesis, plants and bacteria, glutamate => heme (module M00121, complete in this genome):
Step 1: L-Glutamate <=> L-Glutamyl-tRNA(Glu). tRNA(Glu) + L-Glutamate + ATP <=> L-Glutamyl-tRNA(Glu) + Diphosphate + AMP (R05578, EC 6.1.1.17). Catalysed by glutamyl-tRNA synthetase: HGR01_04685.
Step 2: L-Glutamyl-tRNA(Glu) <=> (S)-4-Amino-5-oxopentanoate. L-Glutamyl-tRNA(Glu) + NADPH + H+ <=> (S)-4-Amino-5-oxopentanoate + tRNA(Glu) + NADP+ (R04109, EC 1.2.1.70). Catalysed by glutamyl-tRNA reductase: HGR01_34105.
Step 3: (S)-4-Amino-5-oxopentanoate <=> 5-Aminolevulinate. 5-Aminolevulinate <=> (S)-4-Amino-5-oxopentanoate (R02272, EC 5.4.3.8). Catalysed by glutamate-1-semialdehyde 2,1-aminomutase: hemL (HGR01_00305), HGR01_34410.
Step 4: 5-Aminolevulinate <=> Porphobilinogen. 2 5-Aminolevulinate <=> Porphobilinogen + 2 H2O (R00036, EC 4.2.1.24). Catalysed by porphobilinogen synthase: hemB (HGR01_24615), hemB (HGR01_31810).
Step 5: Porphobilinogen <=> Hydroxymethylbilane. 4 Porphobilinogen + H2O <=> Hydroxymethylbilane + 4 Ammonia (R00084, EC 2.5.1.61). Catalysed by hydroxymethylbilane synthase: hemC (HGR01_29995).
Step 6: Hydroxymethylbilane <=> Uroporphyrinogen III. Hydroxymethylbilane <=> Uroporphyrinogen III + H2O (R03165, EC 4.2.1.75). Catalysed by uroporphyrinogen-III synthase: HGR01_00880; uroporphyrinogen III methyltransferase / synthase: cobA (HGR01_32040).
Step 7: Uroporphyrinogen III <=> Coproporphyrinogen III. Uroporphyrinogen III <=> Coproporphyrinogen III + 4 CO2 (R03197, EC 4.1.1.37). Catalysed by uroporphyrinogen decarboxylase: HGR01_16020.
Step 8: Coproporphyrinogen III <=> Protoporphyrinogen IX. Coproporphyrinogen III + Oxygen <=> Protoporphyrinogen IX + 2 CO2 + 2 H2O (R03220, EC 1.3.3.3). Catalysed by coproporphyrinogen III oxidase: hemF (HGR01_01730), hemF (HGR01_06785). Alternatively: Coproporphyrinogen III + 2 S-Adenosyl-L-methionine <=> Protoporphyrinogen IX + 2 CO2 + 2 L-Methionine + 2 5'-Deoxyadenosine (R06895, EC 1.3.98.3). Catalysed by oxygen-independent coproporphyrinogen III oxidase: hemN (HGR01_03975), hemN (HGR01_22955).
Step 9: Protoporphyrinogen IX => Protoporphyrin. Protoporphyrinogen IX + 3 Acceptor <=> Protoporphyrin + 3 Reduced acceptor (R12605, EC 1.3.99.-). Catalysed by protoporphyrinogen IX oxidase: hemJ (HGR01_35095).
Step 10: Protoporphyrin <=> Heme. Protoporphyrin + Fe2+ <=> Heme + 2 H+ (R00310, EC 4.98.1.1). Catalysed by protoporphyrin/coproporphyrin ferrochelatase: HGR01_03520, HGR01_07860.

Phylloquinone biosynthesis, chorismate (+ phytyl-PP) => phylloquinol (module M00932, complete in this genome):
Step 1: Chorismate <=> Isochorismate (R01717, EC 5.4.4.2). Catalysed by menaquinone-specific isochorismate synthase: HGR01_06690.
Step 2: Isochorismate <=> 2-Succinyl-5-enolpyruvyl-6-hydroxy-3-cyclohexene-1-carboxylate. Isochorismate + 2-Oxoglutarate <=> 2-Succinyl-5-enolpyruvyl-6-hydroxy-3-cyclohexene-1-carboxylate + CO2 (R08165, EC 2.2.1.9). Catalysed by 2-succinyl-5-enolpyruvyl-6-hydroxy-3-cyclohexene-1-carboxylate synthase: menD (HGR01_06450).
Step 3: 2-Succinyl-5-enolpyruvyl-6-hydroxy-3-cyclohexene-1-carboxylate <=> (1R,6R)-6-Hydroxy-2-succinylcyclohexa-2,4-diene-1-carboxylate. 2-Succinyl-5-enolpyruvyl-6-hydroxy-3-cyclohexene-1-carboxylate <=> (1R,6R)-6-Hydroxy-2-succinylcyclohexa-2,4-diene-1-carboxylate + Pyruvate (R08166, EC 4.2.99.20). Catalysed by 2-succinyl-6-hydroxy-2,4-cyclohexadiene-1-carboxylate synthase: menH (HGR01_00300).
Step 4: (1R,6R)-6-Hydroxy-2-succinylcyclohexa-2,4-diene-1-carboxylate <=> 2-Succinylbenzoate. 2-Succinylbenzoate + H2O <=> (1R,6R)-6-Hydroxy-2-succinylcyclohexa-2,4-diene-1-carboxylate (R04031, EC 4.2.1.113). Catalysed by o-succinylbenzoate synthase: HGR01_06700.
Step 5: 2-Succinylbenzoate <=> 2-Succinylbenzoyl-CoA. ATP + 2-Succinylbenzoate + CoA <=> AMP + Diphosphate + 2-Succinylbenzoyl-CoA (R04030, EC 6.2.1.26). Catalysed by o-succinylbenzoate---CoA ligase: HGR01_06705.
Step 6: 2-Succinylbenzoyl-CoA <=> 1,4-Dihydroxy-2-naphthoyl-CoA. 2-Succinylbenzoyl-CoA <=> 1,4-Dihydroxy-2-naphthoyl-CoA + H2O (R07263, EC 4.1.3.36). Catalysed by naphthoate synthase: menB (HGR01_06460).
Step 7: 1,4-Dihydroxy-2-naphthoyl-CoA <=> 1,4-Dihydroxy-2-naphthoate. 1,4-Dihydroxy-2-naphthoyl-CoA + H2O <=> 1,4-Dihydroxy-2-naphthoate + CoA (R07262, EC 3.1.2.28). Catalysed by 1,4-dihydroxy-2-naphthoyl-CoA hydrolase: HGR01_06710.
Step 8: 1,4-Dihydroxy-2-naphthoate => 2-Carboxy-1,4-naphthoquinone. Reaction R12254. No gene is listed for this step.
Step 9: 2-Carboxy-1,4-naphthoquinone + Phytyl diphosphate <=> 2-Phytyl-1,4-naphthoquinone. Phytyl diphosphate + 2-Carboxy-1,4-naphthoquinone <=> 2-Phytyl-1,4-naphthoquinone + Diphosphate + CO2 (R12255, EC 2.5.1.130). Catalysed by 2-carboxy-1,4-naphthoquinone phytyltransferase: HGR01_06695.
Step 10: 2-Phytyl-1,4-naphthoquinone <=> Demethylphylloquinol. 2-Phytyl-1,4-naphthoquinone + NADPH + H+ <=> Demethylphylloquinol + NADP+ (R11061, EC 1.6.5.12). Catalysed by demethylphylloquinone reductase: HGR01_07115.
Step 11: Demethylphylloquinol <=> Phylloquinol. Demethylphylloquinol + S-Adenosyl-L-methionine <=> Phylloquinol + S-Adenosyl-L-homocysteine (R04994, EC 2.1.1.329). Catalysed by demethylphylloquinol methyltransferase: ubiE (HGR01_34910).

C5 isoprenoid biosynthesis, non-mevalonate pathway (module M00096, complete in this genome):
Step 1: D-Glyceraldehyde 3-phosphate + Pyruvate <=> 1-Deoxy-D-xylulose 5-phosphate. Pyruvate + D-Glyceraldehyde 3-phosphate <=> 1-Deoxy-D-xylulose 5-phosphate + CO2 (R05636, EC 2.2.1.7). Catalysed by 1-deoxy-D-xylulose-5-phosphate synthase: HGR01_33785.
Step 2: 1-Deoxy-D-xylulose 5-phosphate <=> 2-C-Methyl-D-erythritol 4-phosphate. 2-C-Methyl-D-erythritol 4-phosphate + NADP+ <=> 1-Deoxy-D-xylulose 5-phosphate + NADPH + H+ (R05688, EC 1.1.1.267). Catalysed by 1-deoxy-D-xylulose-5-phosphate reductoisomerase: HGR01_31365.
Step 3: 2-C-Methyl-D-erythritol 4-phosphate <=> 4-(Cytidine 5'-diphospho)-2-C-methyl-D-erythritol. 2-C-Methyl-D-erythritol 4-phosphate + CTP <=> 4-(Cytidine 5'-diphospho)-2-C-methyl-D-erythritol + Diphosphate (R05633, EC 2.7.7.60). Catalysed by 2-C-methyl-D-erythritol 4-phosphate cytidylyltransferase: HGR01_09990.
Step 4: 4-(Cytidine 5'-diphospho)-2-C-methyl-D-erythritol <=> 2-Phospho-4-(cytidine 5'-diphospho)-2-C-methyl-D-erythritol. 4-(Cytidine 5'-diphospho)-2-C-methyl-D-erythritol + ATP <=> 2-Phospho-4-(cytidine 5'-diphospho)-2-C-methyl-D-erythritol + ADP (R05634, EC 2.7.1.148). Catalysed by 4-diphosphocytidyl-2-C-methyl-D-erythritol kinase: HGR01_18880.
Step 5: 2-Phospho-4-(cytidine 5'-diphospho)-2-C-methyl-D-erythritol <=> 2-C-Methyl-D-erythritol 2,4-cyclodiphosphate. 2-Phospho-4-(cytidine 5'-diphospho)-2-C-methyl-D-erythritol <=> 2-C-Methyl-D-erythritol 2,4-cyclodiphosphate + CMP (R05637, EC 4.6.1.12). Catalysed by 2-C-methyl-D-erythritol 2,4-cyclodiphosphate synthase: HGR01_31055.
Step 6: 2-C-Methyl-D-erythritol 2,4-cyclodiphosphate <=> 1-Hydroxy-2-methyl-2-butenyl 4-diphosphate. 2-C-Methyl-D-erythritol 2,4-cyclodiphosphate + 2 Reduced ferredoxin <=> 1-Hydroxy-2-methyl-2-butenyl 4-diphosphate + H2O + 2 Oxidized ferredoxin (R08689, EC 1.17.7.1). Catalysed by (E)-4-hydroxy-3-methylbut-2-enyl-diphosphate synthase: ispG (HGR01_09960). Alternatively: 1-Hydroxy-2-methyl-2-butenyl 4-diphosphate + H2O + Oxidized flavodoxin <=> 2-C-Methyl-D-erythritol 2,4-cyclodiphosphate + Reduced flavodoxin (R10859, EC 1.17.7.3). Catalysed by (E)-4-hydroxy-3-methylbut-2-enyl-diphosphate synthase: ispG.
Step 7: 1-Hydroxy-2-methyl-2-butenyl 4-diphosphate <=> Isopentenyl diphosphate. 1-Hydroxy-2-methyl-2-butenyl 4-diphosphate + 2 Reduced ferredoxin + 2 H+ <=> Isopentenyl diphosphate + 2 Oxidized ferredoxin + H2O (R05884, EC 1.17.7.4). Catalysed by 4-hydroxy-3-methylbut-2-en-1-yl diphosphate reductase: HGR01_13450.
Step 8: Isopentenyl diphosphate <=> Dimethylallyl diphosphate (R01123, EC 5.3.3.2). Catalysed by isopentenyl-diphosphate Delta-isomerase: HGR01_00785.

Lysine biosynthesis, DAP aminotransferase pathway, aspartate => lysine (module M00527, complete in this genome):
Step 1: L-Aspartate <=> 4-Phospho-L-aspartate. ATP + L-Aspartate <=> ADP + 4-Phospho-L-aspartate (R00480, EC 2.7.2.4). Catalysed by aspartate kinase: HGR01_10660.
Step 2: 4-Phospho-L-aspartate <=> L-Aspartate 4-semialdehyde. L-Aspartate 4-semialdehyde + Orthophosphate + NADP+ <=> 4-Phospho-L-aspartate + NADPH + H+ (R02291, EC 1.2.1.11). Catalysed by aspartate-semialdehyde dehydrogenase: HGR01_27110.
Step 3: L-Aspartate 4-semialdehyde <=> (2S,4S)-4-Hydroxy-2,3,4,5-tetrahydrodipicolinate. L-Aspartate 4-semialdehyde + Pyruvate <=> (2S,4S)-4-Hydroxy-2,3,4,5-tetrahydrodipicolinate + H2O (R10147, EC 4.3.3.7). Catalysed by 4-hydroxy-tetrahydrodipicolinate synthase: dapA (HGR01_27115).
Step 4: (2S,4S)-4-Hydroxy-2,3,4,5-tetrahydrodipicolinate <=> 2,3,4,5-Tetrahydrodipicolinate. 2,3,4,5-Tetrahydrodipicolinate + NAD+ + H2O <=> (2S,4S)-4-Hydroxy-2,3,4,5-tetrahydrodipicolinate + NADH + H+ (R04198, EC 1.17.1.8). Catalysed by 4-hydroxy-tetrahydrodipicolinate reductase: HGR01_33930. Alternatively: 2,3,4,5-Tetrahydrodipicolinate + NADP+ + H2O <=> (2S,4S)-4-Hydroxy-2,3,4,5-tetrahydrodipicolinate + NADPH + H+ (R04199, EC 1.17.1.8). Catalysed by 4-hydroxy-tetrahydrodipicolinate reductase: HGR01_33930.
Step 5: 2,3,4,5-Tetrahydrodipicolinate <=> LL-2,6-Diaminoheptanedioate. LL-2,6-Diaminoheptanedioate + 2-Oxoglutarate <=> 2,3,4,5-Tetrahydrodipicolinate + L-Glutamate + H2O (R07613, EC 2.6.1.83). Catalysed by LL-diaminopimelate aminotransferase: HGR01_03875, HGR01_15640, HGR01_31490.
Step 6: LL-2,6-Diaminoheptanedioate <=> meso-2,6-Diaminoheptanedioate (R02735, EC 5.1.1.7). Catalysed by diaminopimelate epimerase: HGR01_09545.
Step 7: meso-2,6-Diaminoheptanedioate <=> L-Lysine. meso-2,6-Diaminoheptanedioate <=> L-Lysine + CO2 (R00451, EC 4.1.1.20). Catalysed by diaminopimelate decarboxylase: lysA (HGR01_12700).

Tryptophan biosynthesis, chorismate => tryptophan (module M00023, complete in this genome):
Step 1: Chorismate <=> Anthranilate. Chorismate + Ammonia <=> Anthranilate + Pyruvate + H2O (R00985, EC 4.1.3.27). Catalysed by anthranilate synthase component I: trpE (HGR01_34985); anthranilate synthase component II: HGR01_25120. Alternatively: Chorismate + L-Glutamine <=> Anthranilate + Pyruvate + L-Glutamate (R00986, EC 4.1.3.27). Catalysed by anthranilate synthase component I: trpE; anthranilate synthase component II: HGR01_25120.
Step 2: Anthranilate <=> N-(5-Phospho-D-ribosyl)anthranilate. N-(5-Phospho-D-ribosyl)anthranilate + Diphosphate <=> Anthranilate + 5-Phospho-alpha-D-ribose 1-diphosphate (R01073, EC 2.4.2.18). Catalysed by anthranilate phosphoribosyltransferase: trpD (HGR01_12180).
Step 3: N-(5-Phospho-D-ribosyl)anthranilate <=> 1-(2-Carboxyphenylamino)-1-deoxy-D-ribulose 5-phosphate (R03509, EC 5.3.1.24). Catalysed by phosphoribosylanthranilate isomerase: HGR01_07705.
Step 4: 1-(2-Carboxyphenylamino)-1-deoxy-D-ribulose 5-phosphate <=> Indoleglycerol phosphate. 1-(2-Carboxyphenylamino)-1-deoxy-D-ribulose 5-phosphate <=> Indoleglycerol phosphate + CO2 + H2O (R03508, EC 4.1.1.48). Catalysed by indole-3-glycerol phosphate synthase: trpC (HGR01_33035).
Step 5: Indoleglycerol phosphate <=> L-Tryptophan. L-Serine + Indoleglycerol phosphate <=> L-Tryptophan + D-Glyceraldehyde 3-phosphate + H2O (R02722, EC 4.2.1.20). Catalysed by tryptophan synthase alpha chain: trpA (HGR01_07485); tryptophan synthase beta chain: trpB (HGR01_02505).

Threonine biosynthesis, aspartate => homoserine => threonine (module M00018, complete in this genome):
Step 1: L-Aspartate <=> 4-Phospho-L-aspartate. Reaction R00480 (HGR01_10660), as in step 1 of module M00527.
Step 2: 4-Phospho-L-aspartate <=> L-Aspartate 4-semialdehyde. Reaction R02291 (HGR01_27110), as in step 2 of module M00527.
Step 3: L-Aspartate 4-semialdehyde <=> L-Homoserine. L-Homoserine + NAD+ <=> L-Aspartate 4-semialdehyde + NADH + H+ (R01773, EC 1.1.1.3). Catalysed by homoserine dehydrogenase: HGR01_01505. Alternatively: L-Homoserine + NADP+ <=> L-Aspartate 4-semialdehyde + NADPH + H+ (R01775, EC 1.1.1.3). Catalysed by homoserine dehydrogenase: HGR01_01505.
Step 4: L-Homoserine <=> O-Phospho-L-homoserine. ATP + L-Homoserine <=> ADP + O-Phospho-L-homoserine (R01771, EC 2.7.1.39). Catalysed by homoserine kinase: HGR01_19500.
Step 5: O-Phospho-L-homoserine <=> L-Threonine. O-Phospho-L-homoserine + H2O <=> L-Threonine + Orthophosphate (R01466, EC 4.2.3.1). Catalysed by threonine synthase: HGR01_09520, HGR01_32435.

Trehalose biosynthesis, D-glucose-1P => trehalose (module M00565, complete in this genome):
Step 1: D-Glucose 1-phosphate <=> ADP-glucose. ATP + D-Glucose 1-phosphate <=> Diphosphate + ADP-glucose (R00948, EC 2.7.7.27). Catalysed by glucose-1-phosphate adenylyltransferase: HGR01_09580.
Step 2: ADP-glucose <=> Amylose. ADP-glucose + Amylose <=> ADP + Amylose (R02421, EC 2.4.1.21). Catalysed by starch synthase: glgA (HGR01_06090), glgA (HGR01_29990).
Step 3: Amylose <=> Starch (R02110, EC 2.4.1.18). Catalysed by 1,4-alpha-glucan branching enzyme: HGR01_21905, glgB (HGR01_35570); 1,4-alpha-glucan branching enzyme: HGR01_21065.
Step 4: Starch <=> Maltodextrin. Starch + n H2O <=> (n+1) Maltodextrin (R11261, EC 3.2.1.68). Catalysed by isoamylase: glgX (HGR01_09370).
Step 5: Maltodextrin <=> 1-alpha-D-[(1->4)-alpha-D-Glucosyl](n-1)-alpha-D-glucopyranoside (R01824, EC 5.4.99.15). Catalysed by (1->4)-alpha-D-glucan 1-alpha-D-glucosylmutase: treY (HGR01_17160).
Step 6: 1-alpha-D-[(1->4)-alpha-D-Glucosyl](n-1)-alpha-D-glucopyranoside <=> alpha,alpha-Trehalose. 1-alpha-D-[(1->4)-alpha-D-Glucosyl](n-1)-alpha-D-glucopyranoside + H2O <=> alpha,alpha-Trehalose + Maltodextrin (R11256, EC 3.2.1.141). Catalysed by maltooligosyltrehalose trehalohydrolase: treZ (HGR01_17165).

Ornithine-ammonia cycle (module M00978, complete in this genome):
Step 1: Ammonia <=> L-Glutamine. ATP + L-Glutamate + Ammonia <=> ADP + Orthophosphate + L-Glutamine (R00253, EC 6.3.1.2). Catalysed by glutamine synthetase: glnA (HGR01_20770).
Step 2: L-Glutamine <=> Carbamoyl phosphate. 2 ATP + L-Glutamine + HCO3- + H2O <=> 2 ADP + Orthophosphate + L-Glutamate + Carbamoyl phosphate (R00575, EC 6.3.5.5). Catalysed by carbamoyl-phosphate synthase large subunit: carB (HGR01_30895); carbamoyl-phosphate synthase small subunit: carA (HGR01_12190).
Step 3: Carbamoyl phosphate <=> L-Citrulline. Carbamoyl phosphate + L-Ornithine <=> Orthophosphate + L-Citrulline (R01398, EC 2.1.3.3). Catalysed by ornithine carbamoyltransferase: argF (HGR01_22455).
Step 4: L-Citrulline <=> N-(L-Arginino)succinate. ATP + L-Citrulline + L-Aspartate <=> AMP + Diphosphate + N-(L-Arginino)succinate (R01954, EC 6.3.4.5). Catalysed by argininosuccinate synthase: HGR01_07795.
Step 5: N-(L-Arginino)succinate <=> L-Arginine. N-(L-Arginino)succinate <=> Fumarate + L-Arginine (R01086, EC 4.3.2.1). Catalysed by argininosuccinate lyase: argH (HGR01_31090).
Step 6: L-Arginine <=> CO2 + Ammonia. L-Arginine + 2 H2O <=> L-Ornithine + CO2 + 2 Ammonia (R13308, EC 3.5.3.27). Catalysed by arginine dihydrolase / ornithine cyclodeaminase: HGR01_06840.

Leucine biosynthesis, 2-oxoisovalerate => 2-oxoisocaproate (module M00432, complete in this genome):
Step 1: 3-Methyl-2-oxobutanoic acid + Acetyl-CoA <=> alpha-Isopropylmalate. alpha-Isopropylmalate + CoA <=> Acetyl-CoA + 3-Methyl-2-oxobutanoic acid + H2O (R01213, EC 2.3.3.13). Catalysed by 2-isopropylmalate synthase: HGR01_06485, cimA (HGR01_16700), HGR01_24840.
Step 2: alpha-Isopropylmalate <=> (2R,3S)-3-Isopropylmalate. alpha-Isopropylmalate <=> 2-Isopropylmaleate + H2O (R03968, EC 4.2.1.33). Catalysed by 3-isopropylmalate/(R)-2-methylmalate dehydratase large subunit: leuC (HGR01_03495); 3-isopropylmalate/(R)-2-methylmalate dehydratase small subunit: leuD (HGR01_03490). Then: (2R,3S)-3-Isopropylmalate <=> 2-Isopropylmaleate + H2O (R04001, EC 4.2.1.33). Catalysed by 3-isopropylmalate/(R)-2-methylmalate dehydratase large subunit: leuC; 3-isopropylmalate/(R)-2-methylmalate dehydratase small subunit: leuD.
Step 3: (2R,3S)-3-Isopropylmalate => 4-Methyl-2-oxopentanoate. (2R,3S)-3-Isopropylmalate + NAD+ <=> (2S)-2-Isopropyl-3-oxosuccinate + NADH + H+ (R04426, EC 1.1.1.85). Catalysed by 3-isopropylmalate dehydrogenase: leuB (HGR01_10940). Then: 4-Methyl-2-oxopentanoate + CO2 <=> (2S)-2-Isopropyl-3-oxosuccinate (R01652). Non-enzymatic.

dTDP-L-Rha biosynthesis, Glc-1P => dTDP-L-Rha (module M00793, complete in this genome):
Step 1: D-Glucose 1-phosphate <=> dTDP-glucose. dTTP + D-Glucose 1-phosphate <=> Diphosphate + dTDP-glucose (R02328, EC 2.7.7.24). Catalysed by glucose-1-phosphate thymidylyltransferase: rfbA (HGR01_01695).
Step 2: dTDP-glucose <=> dTDP-4-oxo-6-deoxy-D-glucose. dTDP-glucose <=> dTDP-4-oxo-6-deoxy-D-glucose + H2O (R06513, EC 4.2.1.46). Catalysed by dTDP-glucose 4,6-dehydratase: rfbB (HGR01_01690).
Step 3: dTDP-4-oxo-6-deoxy-D-glucose <=> dTDP-4-dehydro-beta-L-rhamnose (R06514, EC 5.1.3.13). Catalysed by dTDP-4-dehydrorhamnose 3,5-epimerase: rfbC (HGR01_01700), rfbC (HGR01_34230), rfbC (HGR01_34400).
Step 4: dTDP-4-dehydro-beta-L-rhamnose <=> dTDP-L-rhamnose. dTDP-L-rhamnose + NADP+ <=> dTDP-4-dehydro-beta-L-rhamnose + NADPH + H+ (R02777, EC 1.1.1.133). Catalysed by dTDP-4-dehydrorhamnose reductase: rfbD (HGR01_01705), HGR01_13570.

Zeaxanthin biosynthesis, lycopene => beta-carotene => zeaxanthin (module M01045, complete in this genome):
Step 1: Lycopene <=> gamma-Carotene (R05341, EC 5.5.1.19). Catalysed by lycopene cyclase CruA: HGR01_16710; lycopene cyclase CruP: HGR01_35210.
Step 2: gamma-Carotene <=> beta-Carotene (R03824, EC 5.5.1.19). Catalysed by lycopene cyclase CruA: HGR01_16710; lycopene cyclase CruP: HGR01_35210.
Step 3: beta-Carotene <=> beta-Cryptoxanthin. beta-Carotene + 2 Reduced ferredoxin + H+ + Oxygen <=> beta-Cryptoxanthin + 2 Oxidized ferredoxin + H2O (R07558, EC 1.14.13.-). Catalysed by beta-carotene hydroxylase: HGR01_06210.
Step 4: beta-Cryptoxanthin <=> Zeaxanthin. beta-Cryptoxanthin + 2 Reduced ferredoxin + H+ + Oxygen <=> Zeaxanthin + 2 Oxidized ferredoxin + H2O (R07559, EC 1.14.13.-). Catalysed by beta-carotene hydroxylase: HGR01_06210.

C10-C20 isoprenoid biosynthesis, bacteria (module M00364, complete in this genome):
Step 1: Dimethylallyl diphosphate + Isopentenyl diphosphate <=> Geranyl diphosphate. Dimethylallyl diphosphate + Isopentenyl diphosphate <=> Diphosphate + Geranyl diphosphate (R01658, EC 2.5.1.1). Catalysed by geranylgeranyl diphosphate synthase, type II: HGR01_20895.
Step 2: Geranyl diphosphate + Isopentenyl diphosphate <=> trans,trans-Farnesyl diphosphate. Geranyl diphosphate + Isopentenyl diphosphate <=> Diphosphate + trans,trans-Farnesyl diphosphate (R02003, EC 2.5.1.10). Catalysed by geranylgeranyl diphosphate synthase, type II: HGR01_20895.
Step 3: trans,trans-Farnesyl diphosphate + Isopentenyl diphosphate <=> Geranylgeranyl diphosphate. trans,trans-Farnesyl diphosphate + Isopentenyl diphosphate <=> Diphosphate + Geranylgeranyl diphosphate (R02061, EC 2.5.1.29). Catalysed by geranylgeranyl diphosphate synthase, type II: HGR01_20895.

Histidine biosynthesis, PRPP => histidine (module M00026, partly present):
Step 1: 5-Phospho-alpha-D-ribose 1-diphosphate <=> 1-(5-Phospho-D-ribosyl)-ATP. 1-(5-Phospho-D-ribosyl)-ATP + Diphosphate <=> ATP + 5-Phospho-alpha-D-ribose 1-diphosphate (R01071, EC 2.4.2.17). Catalysed by ATP phosphoribosyltransferase: HGR01_03390; ATP phosphoribosyltransferase regulatory subunit: HGR01_32985.
Step 2: 1-(5-Phospho-D-ribosyl)-ATP <=> Phosphoribosyl-AMP. 1-(5-Phospho-D-ribosyl)-ATP + H2O <=> Phosphoribosyl-AMP + Diphosphate (R04035, EC 3.6.1.31). Catalysed by phosphoribosyl-AMP cyclohydrolase / phosphoribosyl-ATP pyrophosphohydrolase: HGR01_00315.
Step 3: Phosphoribosyl-AMP <=> 5-(5-Phospho-D-ribosylaminoformimino)-1-(5-phosphoribosyl)-imidazole-4-carboxamide. Phosphoribosyl-AMP + H2O <=> 5-(5-Phospho-D-ribosylaminoformimino)-1-(5-phosphoribosyl)-imidazole-4-carboxamide (R04037, EC 3.5.4.19). Catalysed by phosphoribosyl-AMP cyclohydrolase / phosphoribosyl-ATP pyrophosphohydrolase: HGR01_00315.
Step 4: 5-(5-Phospho-D-ribosylaminoformimino)-1-(5-phosphoribosyl)-imidazole-4-carboxamide <=> N-(5'-Phospho-D-1'-ribulosylformimino)-5-amino-1-(5''-phospho-D-ribosyl)-4-imidazolecarboxamide (R04640, EC 5.3.1.16). Catalysed by phosphoribosylformimino-5-aminoimidazole carboxamide ribotide isomerase: hisA (HGR01_07295).
Step 5: N-(5'-Phospho-D-1'-ribulosylformimino)-5-amino-1-(5''-phospho-D-ribosyl)-4-imidazolecarboxamide <=> D-erythro-1-(Imidazol-4-yl)glycerol 3-phosphate. N-(5'-Phospho-D-1'-ribulosylformimino)-5-amino-1-(5''-phospho-D-ribosyl)-4-imidazolecarboxamide + L-Glutamine <=> D-erythro-1-(Imidazol-4-yl)glycerol 3-phosphate + 1-(5'-Phosphoribosyl)-5-amino-4-imidazolecarboxamide + L-Glutamate (R04558, EC 4.3.2.10). Catalysed by imidazole glycerol-phosphate synthase subunit HisF: hisF (HGR01_08025); imidazole glycerol-phosphate synthase subunit HisH: hisH (HGR01_14935).
Step 6: D-erythro-1-(Imidazol-4-yl)glycerol 3-phosphate <=> 3-(Imidazol-4-yl)-2-oxopropyl phosphate. D-erythro-1-(Imidazol-4-yl)glycerol 3-phosphate <=> 3-(Imidazol-4-yl)-2-oxopropyl phosphate + H2O (R03457, EC 4.2.1.19). Catalysed by imidazoleglycerol-phosphate dehydratase: hisB (HGR01_04060).
Step 7: 3-(Imidazol-4-yl)-2-oxopropyl phosphate <=> L-Histidinol phosphate. L-Histidinol phosphate + 2-Oxoglutarate <=> 3-(Imidazol-4-yl)-2-oxopropyl phosphate + L-Glutamate (R03243, EC 2.6.1.9). Catalysed by histidinol-phosphate aminotransferase: HGR01_08585, hisC (HGR01_20990).
Step 8: L-Histidinol phosphate <=> L-Histidinol. Reaction R03013. No gene is listed for this step.
Step 9: L-Histidinol <=> L-Histidinal. L-Histidinol + NAD+ <=> L-Histidinal + NADH + H+ (R03012, EC 1.1.1.23). Catalysed by histidinol dehydrogenase: hisD (HGR01_21925), hisD (HGR01_30315).
Step 10: L-Histidinal <=> L-Histidine. L-Histidinal + H2O + NAD+ <=> L-Histidine + NADH + H+ (R01163, EC 1.1.1.23). Catalysed by histidinol dehydrogenase: hisD.

Photorespiration (module M00532, partly present):
Step 1: D-Ribulose 1,5-bisphosphate <=> 2-Phosphoglycolate + 3-Phospho-D-glycerate. D-Ribulose 1,5-bisphosphate + Oxygen <=> 3-Phospho-D-glycerate + 2-Phosphoglycolate (R03140, EC 4.1.1.39). Catalysed by ribulose-bisphosphate carboxylase large chain: HGR01_06320; ribulose-bisphosphate carboxylase small chain: HGR01_06310.
Step 2: 2-Phosphoglycolate <=> Glycolate. 2-Phosphoglycolate + H2O <=> Glycolate + Orthophosphate (R01334, EC 3.1.3.18). Catalysed by phosphoglycolate phosphatase: HGR01_22190, HGR01_26960, HGR01_29810.
Step 3: Glycolate + Oxygen <=> Glyoxylate + Hydrogen peroxide (R00475, EC 1.1.3.15). Catalysed by glycolate dehydrogenase FAD-linked subunit: glcD (HGR01_00080); glycolate dehydrogenase FAD-binding subunit: HGR01_11835; glycolate dehydrogenase iron-sulfur subunit: HGR01_11830.
Step 4: Hydrogen peroxide <=> Oxygen. Reaction R00009. No gene is listed for this step.
Step 5: From the product of step 3: Glyoxylate + L-Glutamate <=> 2-Oxoglutarate + Glycine. Glycine + 2-Oxoglutarate <=> Glyoxylate + L-Glutamate (R00372, EC 2.6.1.44). Catalysed by alanine-glyoxylate transaminase / serine-glyoxylate transaminase / serine-pyruvate transaminase: HGR01_13100.
Alternative to step 5: Glyoxylate => Glycine. L-Alanine + Glyoxylate <=> Pyruvate + Glycine (R00369, EC 2.6.1.44). Catalysed by alanine-glyoxylate transaminase / serine-glyoxylate transaminase / serine-pyruvate transaminase: HGR01_13100.
Step 6: Glycine <=> L-Serine. 5,10-Methylenetetrahydrofolate + Glycine + H2O <=> Tetrahydrofolate + L-Serine (R00945, EC 2.1.2.1). Catalysed by glycine hydroxymethyltransferase: HGR01_07835.
Step 7: L-Serine + Glyoxylate <=> Hydroxypyruvate + Glycine (R00588, EC 2.6.1.45). Catalysed by alanine-glyoxylate transaminase / serine-glyoxylate transaminase / serine-pyruvate transaminase: HGR01_13100.
Step 8: Hydroxypyruvate <=> D-Glycerate. D-Glycerate + NAD+ <=> Hydroxypyruvate + NADH + H+ (R01388, EC 1.1.1.26). Catalysed by glyoxylate reductase: HGR01_22775.
Step 9: D-Glycerate <=> 3-Phospho-D-glycerate. ATP + D-Glycerate <=> ADP + 3-Phospho-D-glycerate (R01514, EC 2.7.1.31). Catalysed by D-glycerate 3-kinase: HGR01_33520.
Step 10: From the product of step 7: Glycine <=> Ammonia. Glycine + Tetrahydrofolate + NAD+ <=> 5,10-Methylenetetrahydrofolate + Ammonia + CO2 + NADH + H+ (R01221, EC 1.4.1.27). Catalysed by glycine cleavage system P protein (glycine dehydrogenase): gcvP (HGR01_10075); dihydrolipoyl dehydrogenase: lpdA (HGR01_33030); glycine cleavage system T protein (aminomethyltransferase): gcvT (HGR01_10055); glycine cleavage system H protein: gcvH (HGR01_10065).
